Porphyrin and chlorophyll metabolism in [Acidaminococcus] sp. CAG:917 (metagenomic species pangenome msp_1286)
Subsystem of Gut microbiome atlas model msp_1286, a genome-scale metabolic model of [Acidaminococcus] sp. CAG:917 (metagenomic species pangenome msp_1286). It holds 17 reactions.
The model file names no subsystems; reactions are grouped by the subsystem or pathway that their identifiers have in BiGG, VMH, KEGG or MetaCyc, so a group may be only a fragment of its pathway.

1. 5-Aminolevulinate hydro-lyase(adding 5-aminolevulinate and (rxn00029), EC 4.2.1.24
   2 5-Aminolevulinate → 2 H2O + H+ + Porphobilinogen  (cytosol)

2. Porphobilinogen ammonia-lyase (polymerizing) (rxn00060), EC 2.5.1.61, 4.3.1.8
   H2O + 4 Porphobilinogen → 4 NH3 + Hydroxymethylbilane  (cytosol)

3. Hydroxymethylbilane hydro-lyase(cyclizing) (rxn02264), EC 4.2.1.75
   Hydroxymethylbilane ⇌ H2O + UroporphyrinogenIII  (cytosol)

4. Fe(II):oxygen oxidoreductase (rxn00056), EC 1.16.3.1
   O2 + 4 H+ + 4 Fe2+ → 2 H2O + 4 fe3  (cytosol)

5. Protoporphyrin ferro-lyase (rxn00224), EC 4.99.1.1
   Protoporphyrin + Fe2+ → Heme + 2 H+  (cytosol)

6. (S)-4-Amino-5-oxopentanoate 4,5-aminomutase (rxn01629), EC 5.4.3.8
   5-Aminolevulinate ⇌ L-Glutamate1-semialdehyde  (cytosol)

7. L-glutamate-semialdehyde: NADP+ (rxn06591), EC 1.2.1.70
   NADPH + H+ + L-Glutamyl-tRNA-Glu ⇌ NADP + L-Glutamate1-semialdehyde + tRNA-Glu  (cytosol)

8. L-Glutamate:tRNA(Glu) ligase (AMP-forming) (rxn06937), EC 6.1.1.17, 6.1.1.24
   ATP + L-Glutamate + H+ + tRNA-Glu → PPi + AMP + L-Glutamyl-tRNA-Glu  (cytosol)

9. Coproporphyrinogen:oxygen oxidoreductase(decarboxylating) (rxn02303), EC 1.3.3.3
   O2 + 2 H+ + CoproporphyrinogenIII → 2 H2O + 2 CO2 + ProtoporphyrinogenIX  (cytosol)

10. coproporphyrinogen-III:S-adenosyl-L-methionine (rxn04704), EC 1.3.99.22
   2 S-Adenosyl-L-methionine + CoproporphyrinogenIII ⇌ 2 CO2 + 2 L-Methionine + ProtoporphyrinogenIX + 2 5'-Deoxyadenosine  (cytosol)

11. Adenosyl cobinamide kinase (rxn03536), EC 2.7.1.156
   ADP + H+ + Adenosyl cobinamide phosphate → ATP + Adenosyl cobinamide  (cytosol)

12. ATP:cobinamide Cobeta-adenosyltransferase (rxn05029), EC 2.5.1.17
   Triphosphate + Adenosyl cobinamide → ATP + Cobinamide  (cytosol)

13. Adenosyl cobinamide phosphate guanyltransferase (rxn03537), EC 2.7.7.62
   GTP + H+ + Adenosyl cobinamide phosphate ⇌ PPi + Adenosylcobinamide-GDP  (cytosol)

14. adenosylcobyric acid synthase (glutamine-hydrolysing) (rxn03540), EC 6.3.5.10
   4 H2O + 4 ATP + 4 L-Glutamine + Adenosyl cobyrinate diamide ⇌ 4 ADP + 4 Phosphate + 4 L-Glutamate + 4 H+ + Adenosylcobyric acid  (cytosol)

15. rxn04413, EC 2.7.1.156
   GDP + H+ + Adenosyl cobinamide phosphate → GTP + Adenosyl cobinamide  (cytosol)

16. cob(I)alamin adenosyltransferase (rxn08194), EC 2.5.1.17
   ATP + Cbl ⇌ Calomide + Triphosphate  (cytosol)

17. ATP:cob(I)yrinic acid-a,c-diamide Cobeta-adenosyltransferase (rxn03535), EC 2.5.1.17
   Triphosphate + Adenosyl cobyrinate diamide → ATP + Cob(I)yrinate diamide  (cytosol)